Rectum.out.p_ctg.gfa.seq.fa.len.linear.fa.bin.721 (ParkinsonLab/ChickenGIT_modeling): (5Z)-dodecenoate biosynthesis II
Organism: an organism or community that the file does not name
50 reactions and 6 genes.

reaction | equation | compartment | EC | gene rule | PMID
rxn05324_c0: Dodecanoyl-[acyl-carrier protein]:malonyl-CoA C-acyltransferase(decarboxylating, oxoacyl- and enoyl-reducing) | H+ + NADH + (2E)-Dodecenoyl-[acp] -> NAD + Dodecanoyl-ACP | cytosol | 1.3.1.9 | sequence_2_871142_872041 or sequence_2_873141_874073 or sequence_2_874156_874815 | -
rxn05345_c0: dodecanoyl-[acyl-carrier-protein]:malonyl-[acyl-carrier-protein] C-acyltransferase (decarboxylating) | H+ + Dodecanoyl-ACP + Malonyl-acyl-carrierprotein- -> CO2 + 3-oxotetradecanoyl-acp + ACP | cytosol | 2.3.1.179, 2.3.1.41 | sequence_2_870204_871118 or sequence_2_873141_874073 or sequence_2_874156_874815 or sequence_2_874856_876079 | -
rxn05329_c0: (3R)-3-Hydroxybutanoyl-[acyl-carrier-protein] hydro-lyase | (R)-3-Hydroxybutanoyl-[acyl-carrier protein] -> H2O + But-2-enoyl-[acyl-carrier protein] | cytosol | 4.2.1.59, 4.2.1.58, 4.2.1.60, 4.2.1.61 | - | -
rxn05322_c0: Butyryl-[acyl-carrier protein]:malonyl-CoA C-acyltransferase(decarboxylating, oxoacyl- and enoyl-reducing) | H+ + NADH + But-2-enoyl-[acyl-carrier protein] -> NAD + Butyryl-ACP | cytosol | 1.3.1.9 | sequence_2_871142_872041 or sequence_2_873141_874073 or sequence_2_874156_874815 | -
rxn05346_c0: butyryl-[acyl-carrier protein]:malonyl-[acyl-carrier-protein] C-acyltransferase (decarboxylating) | H+ + Butyryl-ACP + Malonyl-acyl-carrierprotein- -> CO2 + 3-Oxohexanoyl-[acp] + ACP | cytosol | 2.3.1.179, 2.3.1.41 | sequence_2_870204_871118 or sequence_2_873141_874073 or sequence_2_874156_874815 or sequence_2_874856_876079 | -
rxn07981_c0: 3-hydroxyacyl-[acyl-carrier-protein] dehydratase (n-C4:0) | (R)-3-Hydroxyacyl-[acyl-carrier protein] <-> H2O + But-2-enoyl-[acyl-carrier protein] | cytosol | 4.2.1.59, 4.2.1.58, 4.2.1.60, 4.2.1.61 | - | -
rxn05330_c0: (3R)-3-Hydroxybutanoyl-[acyl-carrier-protein] hydro-lyase | D-3-Hydroxyhexanoyl-[acp] <-> H2O + (2E)-Hexenoyl-[acp] | cytosol | 2.3.1.85, 2.3.1.86 | sequence_2_873141_874073 or sequence_2_874156_874815 | -
rxn05326_c0: Hexanoyl-[acyl-carrier protein]:malonyl-CoA C-acyltransferase(decarboxylating, oxoacyl- and enoyl-reducing) | H+ + NADH + (2E)-Hexenoyl-[acp] -> NAD + Hexanoyl-ACP | cytosol | 1.3.1.9 | sequence_2_871142_872041 or sequence_2_873141_874073 or sequence_2_874156_874815 | -
rxn05350_c0: hexanoyl-[acyl-carrier protein]:malonyl-[acyl-carrier-protein] C-acyltransferase (decarboxylating) | H+ + Hexanoyl-ACP + Malonyl-acyl-carrierprotein- -> CO2 + 3-oxooctanoyl-acp + ACP | cytosol | 2.3.1.179, 2.3.1.41 | sequence_2_870204_871118 or sequence_2_873141_874073 or sequence_2_874156_874815 or sequence_2_874856_876079 | -
rxn05332_c0: (3R)-3-Hydroxypalmitoyl-[acyl-carrier-protein] hydro-lyase | R-3-hydroxypalmitoyl-acyl-carrierprotein- <-> H2O + (2E)-Hexadecenoyl-[acp] | cytosol | 2.3.1.85, 2.3.1.86 | sequence_2_873141_874073 or sequence_2_874156_874815 | -
rxn05328_c0: Hexadecanoyl-[acyl-carrier protein]:malonyl-CoA C-acyltransferase(decarboxylating, oxoacyl- and enoyl-reducing) | H+ + NADH + (2E)-Hexadecenoyl-[acp] -> NAD + hexadecanoyl-acp | cytosol | 1.3.1.9 | sequence_2_871142_872041 or sequence_2_873141_874073 or sequence_2_874156_874815 | -
rxn08392_c0: trans hexadecenoyl-[acp] reductase | H+ + NADH + (2E)-Hexadecenoyl-[acp] -> NAD + Palmitoyl-ACP | cytosol | 1.3.1.9 | sequence_2_871142_872041 | -
rxn08001_c0: 3-oxoacyl-[acyl-carrier-protein] synthase (n-C18:0) | H+ + Malonyl-acyl-carrierprotein- + Palmitoyl-ACP -> CO2 + ACP + 3-Oxooctadecanoyl-[acyl-carrier protein] | cytosol | 2.3.1.179, 2.3.1.41 | sequence_2_874856_876079 | -
rxn05333_c0: (3R)-3-Hydroxybutanoyl-[acyl-carrier-protein] hydro-lyase | (R)-3-Hydroxydecanoyl-[acyl-carrier protein] <-> H2O + (2E)-Decenoyl-[acp] | cytosol | 2.3.1.85, 2.3.1.86 | sequence_2_873141_874073 or sequence_2_874156_874815 | -
rxn05327_c0: Decanoyl-[acyl-carrier protein]:malonyl-CoA C-acyltransferase(decarboxylating, oxoacyl- and enoyl-reducing) | H+ + NADH + (2E)-Decenoyl-[acp] -> NAD + Decanoyl-ACP | cytosol | 1.3.1.9 | sequence_2_871142_872041 or sequence_2_873141_874073 or sequence_2_874156_874815 | -
rxn05348_c0: Decanoyl-[acyl-carrier protein]:malonyl-[acyl-carrier-protein] C-acyltransferase (decarboxylating) | H+ + Decanoyl-ACP + Malonyl-acyl-carrierprotein- -> CO2 + 3-oxododecanoyl-acp + ACP | cytosol | 2.3.1.179, 2.3.1.41 | sequence_2_870204_871118 or sequence_2_873141_874073 or sequence_2_874156_874815 or sequence_2_874856_876079 | -
rxn05334_c0: (3R)-3-Hydroxybutanoyl-[acyl-carrier-protein] hydro-lyase | (R)-3-Hydroxyoctanoyl-[acyl-carrier protein] -> H2O + (2E)-Octenoyl-[acp] | cytosol | 2.3.1.85, 2.3.1.86 | sequence_2_873141_874073 or sequence_2_874156_874815 | -
rxn05325_c0: Octanoyl-[acyl-carrier protein]:malonyl-CoA C-acyltransferase(decarboxylating, oxoacyl- and enoyl-reducing) | H+ + NADH + (2E)-Octenoyl-[acp] -> NAD + Octanoyl-ACP | cytosol | 1.3.1.9 | sequence_2_871142_872041 or sequence_2_873141_874073 or sequence_2_874156_874815 | -
rxn05343_c0: Octanoyl-[acyl-carrier protein]:malonyl-[acyl-carrier-protein] C-acyltransferase (decarboxylating) | H+ + Octanoyl-ACP + Malonyl-acyl-carrierprotein- -> CO2 + 3-oxodecanoyl-acp + ACP | cytosol | 2.3.1.179, 2.3.1.41 | sequence_2_870204_871118 or sequence_2_873141_874073 or sequence_2_874156_874815 or sequence_2_874856_876079 | -
rxn05335_c0: (3R)-3-Hydroxypalmitoyl-[acyl-carrier-protein] hydro-lyase | HMA <-> H2O + (2E)-Tetradecenoyl-[acp] | cytosol | 2.3.1.85, 2.3.1.86 | sequence_2_873141_874073 or sequence_2_874156_874815 | -
rxn05323_c0: Tetradecanoyl-[acyl-carrier protein]:malonyl-CoA C-acyltransferase(decarboxylating, oxoacyl- and enoyl-reducing) | H+ + NADH + (2E)-Tetradecenoyl-[acp] -> NAD + Myristoyl-ACP | cytosol | 1.3.1.9 | sequence_2_871142_872041 or sequence_2_873141_874073 or sequence_2_874156_874815 | -
rxn05344_c0: Tetradecanoyl-[acyl-carrier protein]:malonyl-[acyl-carrier-protein] C-acyltransferase (decarboxylating) | H+ + Myristoyl-ACP + Malonyl-acyl-carrierprotein- -> CO2 + 3-oxohexadecanoyl-acp + ACP | cytosol | 2.3.1.179, 2.3.1.41 | sequence_2_870204_871118 or sequence_2_873141_874073 or sequence_2_874156_874815 or sequence_2_874856_876079 | -
rxn05994_c0: acyl-[acyl-carrier-protein]:NAD+ oxidoreductase | H+ + NADH + trans-2,3-Dehydroacyl-[acyl-carrier protein] -> NAD + Acyl-[acyl-carrier protein] | cytosol | 1.3.1.9 | sequence_2_871142_872041 | -
rxn06698_c0: (3R)-3-Hydroxypalmitoyl-[acyl-carrier protein] hydro-lyase | R-3-hydroxypalmitoyl-acyl-carrierprotein- <-> H2O + 2-Hexadecenoyl-[acyl-carrier protein] | cytosol | 4.2.1.59, 4.2.1.58, 4.2.1.60, 4.2.1.61 | - | -
rxn07579_c0: rxn07579 | H+ + NADH + (2E)-Octadecenoyl-[acp] -> NAD + Stearoyl-[acyl-carrier protein] | cytosol | 1.3.1.9 | sequence_2_871142_872041 | -
rxn07976_c0: 3-hydroxyacyl-[acyl-carrier-protein] dehydratase (n-C12:1) | (R)-3-hydroxy-cis-dodec-5-enoyl-[acyl-carrier protein] -> H2O + trans-3-cis-5-dodecenoyl-[acyl-carrier protein] | cytosol | 4.2.1.59, 4.2.1.58, 4.2.1.60, 4.2.1.61 | - | -
rxn08386_c0: enoyl-[acyl-carrier-protein] reductase (NADH) (n-C12:1) | H+ + NADH + trans-3-cis-5-dodecenoyl-[acyl-carrier protein] <-> NAD + cis-dodec-5-enoyl-[acyl-carrier protein] | cytosol | 1.3.1.9 | sequence_2_871142_872041 | -
rxn07998_c0: 3-oxoacyl-[acyl-carrier-protein] synthase (n-C14:1) | H+ + Malonyl-acyl-carrierprotein- + cis-dodec-5-enoyl-[acyl-carrier protein] -> CO2 + ACP + 3-oxo-cis-myristol-7-eoyl-[acyl-carrier protein] | cytosol | 2.3.1.179, 2.3.1.41 | sequence_2_874856_876079 | -
rxn07977_c0: 3-hydroxyacyl-[acyl-carrier-protein] dehydratase (n-C14:1) | (R)-3-hydroxy-cis-myristol-7-eoyl-[acyl-carrier protein] -> H2O + trans-3-cis-7-myristoleoyl-[acyl-carrier protein] | cytosol | 4.2.1.59, 4.2.1.58, 4.2.1.60, 4.2.1.61 | - | -
rxn08390_c0: enoyl-[acyl-carrier-protein] reductase (NADH) (n-C14:1) | H+ + NADH + trans-3-cis-7-myristoleoyl-[acyl-carrier protein] <-> NAD + Tetradecenoyl-ACP | cytosol | 1.3.1.9 | sequence_2_871142_872041 | -
rxn08000_c0: 3-oxoacyl-[acyl-carrier-protein] synthase (n-C16:1) | H+ + Malonyl-acyl-carrierprotein- + Tetradecenoyl-ACP -> CO2 + ACP + 3-oxo-cis-palm-9-eoyl-[acyl-carrier protein] | cytosol | 2.3.1.179, 2.3.1.41 | sequence_2_874856_876079 | -
rxn07978_c0: 3-hydroxyacyl-[acyl-carrier-protein] dehydratase (n-C16:1) | (R)-3-hydroxy-cis-palm-9-eoyl-[acyl-carrier protein] -> H2O + trans-3-cis-9-palmitoleoyl-[acyl-carrier protein] | cytosol | 4.2.1.59, 4.2.1.58, 4.2.1.60, 4.2.1.61 | - | -
rxn08394_c0: enoyl-[acyl-carrier-protein] reductase (NADH) (n-C16:1) | H+ + NADH + trans-3-cis-9-palmitoleoyl-[acyl-carrier protein] <-> NAD + Hexadecenoyl-ACP | cytosol | 1.3.1.9 | sequence_2_871142_872041 | -
rxn08002_c0: 3-oxoacyl-[acyl-carrier-protein] synthase (n-C18:1) | H+ + Malonyl-acyl-carrierprotein- + Hexadecenoyl-ACP -> CO2 + ACP + 3-oxo-cis-vacc-11-enoyl-[acyl-carrier protein] | cytosol | 2.3.1.179, 2.3.1.41 | sequence_2_874856_876079 | -
rxn07979_c0: 3-hydroxyacyl-[acyl-carrier-protein] dehydratase (n-C18:0) | R-3-Hydroxyoctadecanoyl-acyl-carrierprotein- -> H2O + trans-octadec-2-enoyl-[acyl-carrier protein] | cytosol | 4.2.1.59, 4.2.1.58, 4.2.1.60, 4.2.1.61 | - | -
rxn07980_c0: 3-hydroxyacyl-[acyl-carrier-protein] dehydratase (n-C18:1) | (R)-3-hydroxy-cis-vacc-11-enoyl-[acyl-carrier protein] -> H2O + trans-3-cis-11-vacceoyl-[acyl-carrier protein] | cytosol | 4.2.1.59, 4.2.1.58, 4.2.1.60, 4.2.1.61 | - | -
rxn08398_c0: enoyl-[acyl-carrier-protein] reductase (NADH) (n-C18:1) | H+ + NADH + trans-3-cis-11-vacceoyl-[acyl-carrier protein] <-> NAD + Octadecenoyl-ACP | cytosol | 1.3.1.9 | sequence_2_871142_872041 | -
rxn07997_c0: 3-oxoacyl-[acyl-carrier-protein] synthase (n-C12:1) | H+ + Malonyl-acyl-carrierprotein- + cis-dec-3-enoyl-[acyl-carrier protein] -> CO2 + ACP + 3-oxo-cis-dodec-5-enoyl-[acyl-carrier protein] | cytosol | 2.3.1.179, 2.3.1.41 | sequence_2_874856_876079 | -
rxn09475_c0: acyl-CoA oxidase (octadecanoyl-CoA), peroxisomal | H+ + O2 + strcoa -> H2O2 + (2E)-Octadecenoyl-CoA | cytosol | 1.3.3.6 | sequence_2_872077_873117 | -
rxn09476_c0: acyl-CoA oxidase (hexadecanoyl-CoA), peroxisomal | O2 + Palmitoyl-CoA -> H2O2 + (2E)-Hexadecenoyl-CoA | cytosol | 1.3.3.6 | sequence_2_872077_873117 | -
rxn09477_c0: acyl-CoA oxidase | O2 + Myristoyl-CoA -> H2O2 + (2E)-Tetradecenoyl-CoA | cytosol | 1.3.3.6 | sequence_2_872077_873117 | -
rxn09478_c0: acyl-CoA oxidase (dodecanoyl-CoA), peroxisomal | O2 + Lauroyl-CoA -> H2O2 + (2E)-Dodecenoyl-CoA | cytosol | 1.3.3.6 | sequence_2_872077_873117 | -
rxn09479_c0: acyl-CoA oxidase (decanoyl-CoA), peroxisomal | O2 + Decanoyl-CoA -> H2O2 + (2E)-Decenoyl-CoA | cytosol | 1.3.3.6 | sequence_2_872077_873117 | -
rxn13667_c0: b-ketoacyl synthetase (Iso-C14:0) | 12 H+ + 8 NADPH + 4 Malonyl-acyl-carrierprotein- + Iso-C6:0 ACP -> 4 H2O + 4 CO2 + 8 NADP + 4 ACP + Iso-C14:0 ACP | cytosol | 2.3.1.179, 2.3.1.41 | sequence_2_874856_876079 | -
rxn13668_c0: b-ketoacyl synthetase (Iso-C15:0) | 12 H+ + 8 NADPH + 4 Malonyl-acyl-carrierprotein- + Iso-C7:0 ACP -> 4 H2O + 4 CO2 + 8 NADP + 4 ACP + iso-C15:0 ACP | cytosol | 2.3.1.179, 2.3.1.41 | sequence_2_874856_876079 | -
rxn13669_c0: b-ketoacyl synthetase (C15:0) | 15 H+ + 10 NADPH + 5 Malonyl-acyl-carrierprotein- + Fatty Acid (n-C5:0 ACP) -> 5 H2O + 5 CO2 + 10 NADP + 5 ACP + pentadecanoyl-ACP (n-C15:0ACP) | cytosol | 2.3.1.179, 2.3.1.41 | sequence_2_874856_876079 | -
rxn13671_c0: b-ketoacyl synthetase (Iso-C16:0) | 15 H+ + 10 NADPH + 5 Malonyl-acyl-carrierprotein- + Iso-C6:0 ACP -> 5 H2O + 5 CO2 + 10 NADP + 5 ACP + Iso-C16:0 ACP | cytosol | 2.3.1.179, 2.3.1.41 | sequence_2_874856_876079 | -
rxn13673_c0: b-ketoacyl synthetase (C17:0) | 18 H+ + 12 NADPH + 6 Malonyl-acyl-carrierprotein- + Fatty Acid (n-C5:0 ACP) -> 6 H2O + 6 CO2 + 12 NADP + 6 ACP + heptadecanoyl-ACP (n-C17:0ACP) | cytosol | 2.3.1.179, 2.3.1.41 | sequence_2_874856_876079 | -
rxn27984_c0: MALONYL-ACPDECARBOX-RXN | H+ + Malonyl-acyl-carrierprotein- -> CO2 + Acetyl-ACP | cytosol | 2.3.1.179, 2.3.1.41 | sequence_2_874856_876079 | -
rxn05347_c0: Acyl-[acyl-carrier-protein]:malonyl-[acyl-carrier-protein] C-acyltransferase (decarboxylating) | H+ + Malonyl-acyl-carrierprotein- + Acetyl-ACP -> CO2 + Acetoacetyl-ACP + ACP | cytosol | 2.3.1.179, 2.3.1.41 | sequence_2_870204_871118 or sequence_2_873141_874073 or sequence_2_874156_874815 or sequence_2_874856_876079 | -